A KEGG organism pathway
Organism: Bradyrhizobium genosp. L (Prokaryotes > Bacteria > Alphaproteobacteria > Bradyrhizobium)
Derived from the reference map by orthology, which does not show that the pathway is active here.

## Reactions
UDP-glucose <=> UDP-glucuronate. UDP-glucose + H2O + 2 NAD+ <=> UDP-glucuronate + 2 NADH + 2 H+ (R00286, EC 1.1.1.22). Catalysed by UDPglucose 6-dehydrogenase: IC762_12865, IC762_34415.
Xylitol <=> D-Xylulose. Xylitol + NAD+ <=> D-Xylulose + NADH + H+ (R01896, EC 1.1.1.14). Catalysed by L-iditol 2-dehydrogenase: IC762_25340.
D-Xylulose <=> D-Xylulose 5-phosphate. ATP + D-Xylulose <=> ADP + D-Xylulose 5-phosphate (R01639, EC 2.7.1.17). Catalysed by xylulokinase: xylB (IC762_31295).
D-Glucose 1-phosphate => UDP-glucose. UTP + D-Glucose 1-phosphate <=> Diphosphate + UDP-glucose (R00289, EC 2.7.7.9). Catalysed by UTP--glucose-1-phosphate uridylyltransferase: galU (IC762_31845).
D-Xylose => D-Xylonolactone. D-Xylose + NAD+ <=> D-Xylonolactone + NADH + H+ (R01429, EC 1.1.1.175). Catalysed by D-xylose 1-dehydrogenase: IC762_02135.
D-Xylonate <=> 2-Dehydro-3-deoxy-D-xylonate. D-Xylonate <=> 2-Dehydro-3-deoxy-D-xylonate + H2O (R02429, EC 4.2.1.82). Catalysed by xylonate dehydratase: IC762_15080.
2,5-Dioxopentanoate => 2-Oxoglutarate. 2,5-Dioxopentanoate + NAD+ + H2O <=> 2-Oxoglutarate + NADH + H+ (R11768, EC 1.2.1.-). Catalysed by alpha-ketoglutaric semialdehyde dehydrogenase: IC762_07990.
2-Dehydro-3-deoxy-D-gluconate <=> (4S)-4,6-Dihydroxy-2,5-dioxohexanoate. 2-Dehydro-3-deoxy-D-gluconate + NAD+ <=> (4S)-4,6-Dihydroxy-2,5-dioxohexanoate + NADH + H+ (R01542, EC 1.1.1.127). Catalysed by 2-dehydro-3-deoxy-D-gluconate 5-dehydrogenase: IC762_17045.
D-Ribulose 5-phosphate <=> D-Xylulose 5-phosphate (R01529, EC 5.1.3.1). Catalysed by ribulose-phosphate 3-epimerase: IC762_23390.
D-Ribulose <=> D-Ribulose 5-phosphate. ATP + D-Ribulose <=> ADP + D-Ribulose 5-phosphate (R01526, EC 2.7.1.47). Catalysed by D-ribulokinase: IC762_07615; D-ribulokinase: IC762_11235.
D-Ribulose 1-phosphate <=> Glycerone phosphate + Glycolaldehyde (R12696, EC 4.1.2.17). Catalysed by L-fuculose-phosphate aldolase: IC762_11170, IC762_11280.
Ribitol <=> D-Ribulose. Ribitol + NAD+ <=> D-Ribulose + NADH + H+ (R01895, EC 1.1.1.56). Catalysed by ribitol 2-dehydrogenase: IC762_23770.

The pathway described above: Pentose and glucuronate interconversions - Bradyrhizobium genosp. L
KEGG pathway bgk00040
Class: Metabolism > Carbohydrate metabolism
